# Sulfur cycle - Aeromonas media
KEGG pathway amed01320
Organism: Aeromonas media (Prokaryotes > Bacteria > other Gammaproteobacteria > Aeromonas)
The steps and any description are KEGG's general ones. This genome's genes are matched to them by orthology.
Only part of this genome's gene assignments is listed here.
Class: Pathway map

Assimilatory sulfate reduction, sulfate => H2S (module M00176, complete in this genome):
1. Sulfate => Adenylyl sulfate. ATP + Sulfate <=> Diphosphate + Adenylyl sulfate (R00529, EC 2.7.7.4). Catalysed by sulfate adenylyltransferase subunit 1: B224_0454; sulfate adenylyltransferase subunit 2: B224_0452.
2. Adenylyl sulfate => 3'-Phosphoadenylyl sulfate. ATP + Adenylyl sulfate <=> ADP + 3'-Phosphoadenylyl sulfate (R00509, EC 2.7.1.25). Catalysed by adenylylsulfate kinase: B224_0457.
3. 3'-Phosphoadenylyl sulfate => Sulfite. Thioredoxin + 3'-Phosphoadenylyl sulfate <=> Thioredoxin disulfide + Sulfite + Adenosine 3',5'-bisphosphate (R02021, EC 1.8.4.8). Catalysed by phosphoadenosine phosphosulfate reductase: B224_0756.
4. Sulfite => Hydrogen sulfide. Hydrogen sulfide + 3 NADP+ + 3 H2O <=> Sulfite + 3 NADPH + 3 H+ (R00858, EC 1.8.1.2). Catalysed by sulfite reductase (NADPH) flavoprotein alpha-component: B224_0760; sulfite reductase (NADPH) hemoprotein beta-component: B224_0758.

Further reactions:
Hydrogen sulfide => L-Cysteine. O-Acetyl-L-serine + Hydrogen sulfide <=> L-Cysteine + Acetate (R00897, EC 2.5.1.47). Catalysed by cysteine synthase: B224_3788.
Links Hydrogen sulfide and Sulfur. Hydrogen sulfide + NAD+ <=> Sulfur + NADH + H+ (R10419, EC 1.8.1.18). Catalysed by CoA-dependent NAD(P)H sulfur oxidoreductase: B224_5053.
Links Hydrogen sulfide and Sulfur. Hydrogen sulfide + NADP+ <=> Sulfur + NADPH + H+ (R10438, EC 1.8.1.18). Catalysed by CoA-dependent NAD(P)H sulfur oxidoreductase: B224_5053.
Links Tetrathionate and Thiosulfate. Tetrathionate + 2 e- <=> 2 Thiosulfate (R10150). Catalysed by tetrathionate reductase subunit A: B224_4263; tetrathionate reductase subunit B: B224_4266; tetrathionate reductase subunit C: B224_4265.

Modules complete in this genome:
Cysteine biosynthesis, serine => cysteine (M00021)
Assimilatory sulfate reduction, sulfate => H2S (M00176)
Sulfur reduction, sulfur => sulfide (M00986)
